657310.3 (emmamglass/Bacterial_Pathogens_GENRE_Database): Metabolism of xenobiotics by cytochrome P450
Organism: Enterococcus faecalis
21 reactions and 6 genes.
The model file names no subsystems; reactions are grouped by the subsystem or pathway that their identifiers have in BiGG, VMH, KEGG or MetaCyc, so a group may be only a fragment of its pathway.
The model names genes by KEGG entries, such as ene:ENT_01630. These are probably homologs, not this organism's own genes.

- Chloral hydrate + NADH + H+ <-> Trichloroethanol + H2O + NAD in the cytosol. Trichloroethanol:NAD+ oxidoreductase (EC 1.1.1.1), encoded by ene:ENT_01630 or btk:BT9727_3273.
- 1,2-Dihydronaphthalene-1,2-diol + NADP -> 1,2-Naphthalenediol + NADPH + H+ in the cytosol. 1,2-Dihydronaphthalene-1,2-diol dehydrogenase (EC 1.3.1.20), encoded by pkb:B4V02_20495 or pta:HPL003_12505.
- 2,3-Epoxyaflatoxin B1 + GSH <-> Aflatoxin B1exo-8,9-epoxide-GSH in the cytosol. glutathione-S-transferase (EC 2.5.1.18), encoded by abs:AZOBR_p1130155 or sas:SAS0873.
- 2,2-Dichlorooxirane + GSH <-> 2-(S-Glutathionyl)acetyl chloride + H+ + Cl- in the cytosol. 1,1-Dichloroethylene-Epoxide:Glutathione S-(Chloroepoxyethyl)Transferase [2-(S-Glutathionyl)Acetyl-Chloride-Forming] (EC 2.5.1.18), encoded by abs:AZOBR_p1130155 or sas:SAS0873.
- TCE + GSH <-> DCVG + H+ + Cl- in the cytosol. Trichloroethene:Glutathione S-(1,2-Dichlorovinyl)Transferase (EC 2.5.1.18), encoded by abs:AZOBR_p1130155 or sas:SAS0873.
- GSH + 2-(S-Glutathionyl)acetyl chloride <-> 2-(S-Glutathionyl)acetyl glutathione + H+ + Cl- in the cytosol. 2-(S-Glutathionyl)Acetyl-Chloride:Glutathione 2-(S-Glutathionyl)Acetyltransferase (EC 2.5.1.18), encoded by abs:AZOBR_p1130155 or sas:SAS0873.
- Chloroacetyl chloride + GSH <-> S-(2-Chloroacetyl)glutathione + H+ + Cl- in the cytosol. Chloroacetyl-Chloride:Glutathione S-Chloroacetyltransferase (EC 2.5.1.18), encoded by abs:AZOBR_p1130155 or sas:SAS0873.
- 1-Nitronaphthalene-5,6-oxide + GSH <-> 1-Nitro-5-hydroxy-6-glutathionyl-5,6-dihydronaphthalene in the cytosol. 1-Nitro-5-Hydroxy-6-Glutathionyl-5,6-Dihydronaphthalene Glutathione-Lyase (Epoxide-Forming) (EC 2.5.1.18), encoded by abs:AZOBR_p1130155 or sas:SAS0873.
- 1-Nitronaphthalene-7,8-oxide + GSH <-> 1-Nitro-7-hydroxy-8-glutathionyl-7,8-dihydronaphthalene in the cytosol. 1-Nitro-7-Hydroxy-8-Glutathionyl-7,8-Dihydronaphthalene Glutathione-Lyase (Epoxide-Forming) (EC 2.5.1.18), encoded by abs:AZOBR_p1130155 or sas:SAS0873.
- Bromobenzene-2,3-oxide + GSH <-> 2,3-Dihydro-2-S-glutathionyl-3-hydroxy bromobenzene in the cytosol. 2,3-Dihydro-2-S-Glutathionyl-3-Hydroxy Bromobenzene Glutathione-Lyase (Epoxide-Forming) (EC 2.5.1.18), encoded by abs:AZOBR_p1130155 or sas:SAS0873.
- Benzo[a]pyrene-cis-7,8-dihydrodiol + GSH <-> 7,8-Dihydro-7-hydroxy-8-S-glutathionyl-benzo[a]pyrene + H2O in the cytosol. 7,8-dihydro-7-hydroxy-8-S-glutathionyl-benzo[a]pyrene hydrolase (EC 2.5.1.18), encoded by abs:AZOBR_p1130155 or sas:SAS0873.
- (1S,2R)-Naphthalene epoxide + GSH <-> (1S)-Hydroxy-(2S)-glutathionyl-1,2-dihydronaphthalene in the cytosol. (1S)-Hydroxy-(2S)-Glutathionyl-1,2-Dihydronaphthalene Glutathione-Lyase (Epoxide-Forming) (EC 2.5.1.18), encoded by abs:AZOBR_p1130155 or sas:SAS0873.
- 2,2-Dichloroacetaldehyde + GSH <-> S-(2,2-Dichloro-1-hydroxy)ethyl glutathione in the cytosol. S-(2,2-Dichloro-1-Hydroxy)Ethyl-Glutathione 2,2-Dichloroacetaldehyde-Lyase (Glutathione-Forming) (EC 2.5.1.18), encoded by abs:AZOBR_p1130155 or sas:SAS0873.
- Benzo[a]pyrene-4,5-oxide + GSH <-> 4,5-Dihydro-4-hydroxy-5-S-glutathionyl-benzo[a]pyrene in the cytosol. 4,5-Dihydro-4-Hydroxy-5-S-Glutathionyl-Benzo[A]Pyrene Glutathione-Lyase (Epoxide-Forming) (EC 2.5.1.18), encoded by abs:AZOBR_p1130155 or sas:SAS0873.
- 2-Bromoacetaldehyde + GSH <-> HBr + S-(Formylmethyl)glutathione + H+ in the cytosol. 2-Bromoacetaldehyde:Glutathione S-(Formylmethyl)Transferase (EC 2.5.1.18), encoded by abs:AZOBR_p1130155 or sas:SAS0873.
- 1,2-Dibromoethane + GSH <-> Glutathione episulfonium ion + H+ + 2 HBr in the cytosol. 1,2-Dibromoethane:Glutathione Ethylenetransferase (EC 2.5.1.18), encoded by abs:AZOBR_p1130155 or sas:SAS0873.
- GSH + (1S,2R)-Naphthalene epoxide <-> (1R)-Glutathionyl-(2R)-hydroxy-1,2-dihydronaphthalene in the cytosol. (1R)-Glutathionyl-(2R)-Hydroxy-1,2-Dihydronaphthalene Glutathione-Lyase (Epoxide-Forming) (EC 2.5.1.18), encoded by abs:AZOBR_p1130155 or sas:SAS0873.
- Bromobenzene-3,4-oxide + GSH <-> 3,4-Dihydro-3-hydroxy-4-S-glutathionyl bromobenzene in the cytosol. 3,4-Dihydro-3-Hydroxy-4-S-Glutathionyl Bromobenzene Glutathione-Lyase (Epoxide-Forming) (EC 2.5.1.18), encoded by abs:AZOBR_p1130155 or sas:SAS0873.
- GSH + 1-Nitronaphthalene-5,6-oxide <-> 1-Nitro-5-glutathionyl-6-hydroxy-5,6-dihydronaphthalene in the cytosol. 1-Nitro-5-Glutathionyl-6-Hydroxy-5,6-Dihydronaphthalene Glutathione-Lyase (Epoxide-Forming) (EC 2.5.1.18), encoded by abs:AZOBR_p1130155 or sas:SAS0873.
- (1R,2S)-Naphthalene epoxide + GSH <-> (1R)-Hydroxy-(2R)-glutathionyl-1,2-dihydronaphthalene in the cytosol. (1R)-Hydroxy-(2R)-Glutathionyl-1,2-Dihydronaphthalene Glutathione-Lyase (Epoxide-Forming) (EC 2.5.1.18), encoded by abs:AZOBR_p1130155 or sas:SAS0873.
- GSH + 1-Nitronaphthalene-7,8-oxide <-> 1-Nitro-7-glutathionyl-8-hydroxy-7,8-dihydronaphthalene in the cytosol. 1-Nitro-7-Glutathionyl-8-Hydroxy-7,8-Dihydronaphthalene Glutathione-Lyase (Epoxide-Forming) (EC 2.5.1.18), encoded by abs:AZOBR_p1130155 or sas:SAS0873.